One subsystem of AGORA2 Staphylococcus aureus subsp aureus VRS11a, a genome-scale metabolic model of Staphylococcus aureus subsp aureus VRS11a, version 2.01: 11 reactions and 3 genes.

reaction | equation | compartment | EC | gene rule | PMID
Cobinamide adenyltransferase | ATP + Cobinamide + H+ ⇌ Adenosyl cobinamide + triphosphate(5-) | cytosol | 2.5.1.17 | - | -
Adenosyl cobinamide kinase | Adenosyl cobinamide + ATP → Adenosyl cobinamide phosphate + ADP + H+ | cytosol | 2.7.1.156 | - | -
Adenosyl cobinamide phosphate guanyltransferase | Adenosyl cobinamide phosphate + GTP + H+ → Adenosine-GDP-cobinamide + Diphosphate | cytosol | 2.7.1.156 | - | -
Adenosylcobalamin 5-phosphate synthase | Adenosine-GDP-cobinamide + N1-(alpha-D-ribosyl)-5,6-dimethylbenzimidazole → Adenosylcobalamin + GMP + H+ | cytosol | 3.1.3.73 | - | -
cob(I)alamin adenosyltransferase | ATP + Cob(I)alamin + H+ ⇌ Adenosylcobalamin + triphosphate(5-) | cytosol | 2.5.1.17 | - | -
Oxygen Independent coproporphyrinogen-III oxidase | 2 S-Adenosyl-L-methionine + Coproporphyrinogen III → 2 CO2 + 2 5-Deoxyadenosine + 2 L-methionine + Protoporphyrinogen IX | cytosol | 1.3.99.22 | - | -
alpha-ribazole 5-phosphate phosphatase | N1-(5-Phospho-alpha-D-ribosyl)-5,6-dimethylbenzimidazole + H2O → phosphate + N1-(alpha-D-ribosyl)-5,6-dimethylbenzimidazole | cytosol | 3.1.3.- | - | -
S adenosyl L methionine uroporphyrinogen III C methyltransferase | S-Adenosyl-L-methionine + Uroporphyrinogen III ⇌ S-Adenosyl-L-homocysteine + H+ + Precorrin 1 | cytosol | - | MQU_RS17205 | -
S adenosyl L methionine precorrin 1 C methyltransferase | S-Adenosyl-L-methionine + Precorrin 1 ⇌ S-Adenosyl-L-homocysteine + dihydrosirohydrochlorin | cytosol | - | MQU_RS17205 | -
sirohydrochlorin dehydrogenase (NAD) | dihydrosirohydrochlorin + NAD+ → H+ + NADH + sirohydrochlorin | cytosol | 1.3.1.76, 2.1.1.107 | 1116224.3.2318_2.peg or 1116224.3.2535_1.peg | -
sirohydrochlorin ferrochelatase | Fe2+ + sirohydrochlorin → 3 H+ + Siroheme | cytosol | 2.1.1.107, 1.3.1.76, 4.99.1.4 | - | -

Subsystem: Vitamin B12 metabolism